flavin biosynthesis II (archaea) in Escherichia coli O157:H7 str. Sakai
Subsystem of Escherichia_coli_O157:H7_str._Sakai_Metacyc (JunGeng/Microbiota-D3), a genome-scale metabolic model of Escherichia coli O157:H7 str. Sakai. It holds 5 reactions and 6 genes.

reaction | equation | compartment | EC | gene rule | PMID
FAD synthetase;FMN adenylyltransferase | ATP + FMN + H+ → FAD + diphosphate | system | 2.7.7.2 | ribF [NP_308055.1] | -
3,4-dihydroxy-2-butanone-4-phosphate synthase;3,4-dihydroxy-2-butanone 4-phosphate synthase;3,4 dihydroxy-2-butanone-4-phosphate synthase | D-ribulose 5-phosphate → 1-deoxy-L-glycero-tetrulose 4-phosphate + formate + H+ | system | 4.1.99.12 | ribB [NP_311956.1] | -
6,7-dimethyl-8-ribityllumazine synthase | 5-amino-6-(D-ribitylamino)uracil + 1-deoxy-L-glycero-tetrulose 4-phosphate → 6,7-dimethyl-8-(1-D-ribityl)lumazine + H+ + phosphate + 2 H2O | system | 2.5.1.78 | ribE [NP_308495.1] | -
riboflavine synthetase;riboflavin synthase;riboflaving synthase | 2 6,7-dimethyl-8-(1-D-ribityl)lumazine + H+ → 5-amino-6-(D-ribitylamino)uracil + riboflavin | system | 2.5.1.9 | ribC [NP_310398.1] | -
5-amino-6-(5-phospho-D-ribitylamino)uracil phosphatase | 5-amino-6-(5-phospho-D-ribitylamino)uracil + H2O → 5-amino-6-(D-ribitylamino)uracil + phosphate | system | 3.1.3.104 | ybjI [NP_308951.2] or yigB [NP_312769.1] | -

Genes: ribF, ribB, ybjI, yigB, ribC, ribE